Shigella flexneri 2a str. 2457T SEED model (ModelSEED/ProjectNotebooks): Tryptophan synthesis
Organism: Shigella flexneri 2a str. 2457T
9 reactions and 6 genes.

reaction | equation | compartment | EC | gene rule | PMID
rxn00727: Chorismate pyruvate-lyase (amino-accepting) | L-Glutamine + Chorismate → Pyruvate + L-Glutamate + H+ + Anthranilate | cytosol | 4.1.3.27 | peg.1215 and peg.1216 | -
rxn00791: N-(5-Phospho-D-ribosyl)anthranilate:pyrophosphate | Anthranilate + PRPP → PPi + N-5-phosphoribosyl-anthranilate | cytosol | 2.4.2.18 | peg.1215 | -
rxn02508: N-(5-Phospho-beta-D-ribosyl)anthranilate ketol-isomerase | N-5-phosphoribosyl-anthranilate ⇌ 1-(2-carboxyphenylamino)-1-deoxyribulose 5-phosphate | cytosol | 5.3.1.24 | peg.1214 | -
rxn02507: 1-(2-Carboxyphenylamino)-1-deoxy-D-ribulose-5-phosphate | H+ + 1-(2-carboxyphenylamino)-1-deoxyribulose 5-phosphate → H2O + CO2 + Indoleglycerol phosphate | cytosol | 4.1.1.48 | peg.1214 | -
rxn01682: (1S,2R)-1-C-(indol-3-yl)glycerol 3-phosphate | Indoleglycerol phosphate ⇌ Glyceraldehyde3-phosphate + indol | cytosol | 4.1.2.8 | peg.1212 and peg.1213 | -
rxn01964: L-Serine hydro-lyase (adding indoleglycerol-phosphate) | L-Serine + Indoleglycerol phosphate ⇌ H2O + L-Tryptophan + Glyceraldehyde3-phosphate | cytosol | 4.2.1.20 | peg.1212 and peg.1213 | -
rxn00474: L-Serine hydro-lyase (adding indoleglycerol-phosphate) | L-Serine + indol ⇌ H2O + L-Tryptophan | cytosol | 4.2.1.20 | peg.1212 and peg.1213 | -
rxn03175: N-(5'-Phospho-D-ribosylformimino)-5-amino-1- | phosphoribosylformiminoaicar-phosphate ⇌ phosphoribulosylformimino-AICAR-phosphate | cytosol | 5.3.1.16 | peg.1903 | -
rxn00726: Chorismate pyruvate-lyase (amino-accepting) | NH3 + Chorismate → H2O + Pyruvate + H+ + Anthranilate | cytosol | 4.1.3.27 | peg.1215 and peg.1216 | -

Genes: peg.1215, peg.1216, peg.1903, peg.1212, peg.1213, peg.1214